Biosynthesis of Siderophore Group Nonribosomal Peptides (SMP0379011)

Organism: Escherichia coli O157:H7 str. Sakai
Category: Metabolite Pathway / Metabolic
Propagated by homology from SMP0000783

Description:
2,3-Dihydroxybenzoate is created from chorismate through isochorismate and 2,3-dihydroxy-2,3-dihydrobenzoate. The biosynthesis of 2,3-dihydroxybenzoate starts from chorismate being converted into isochorismate through isochorismate synthase entC. The N-terminal isochorismate lyase domain of EntB adds hydrogen to the pyruvate group of isochorismate to create 2,3-dihydro-2,3-dihydroxybenzoate. this latter compound to 2,3-dihydroxybenzoate is then converted by the catalyzation of EntA dehydrogenase. This compound then interacts with L-serine and ATP through the enterobactin synthase protein complex resulting in the production of enterobactin. Enterobactin is exported into the periplasmic space through the enterobactin exporter entS. Enterobactin is then exported into the environment through the outer membrane protein TolC. In the environment, enterobactin reacts with iron to produce ferric enterobactin. It is then imported into the periplasmic space through a ferric enterobactin outer membrane transport complex. Ferric enterobactin continues it's journey and enters the cytoplasm via a ferric enterobactin ABC transporter. Once inside the cytoplasm, ferric enterobactin spontaneously releases the iron ion from the enterobactin. Alternatively, it can react with water through an enterochelin esterase resulting in the release of 2,3-dihydroxybenzoylserine, Fe3+, and hydrogen ions.

References:
PMID 2536681, PMID 8655506, PMID 9795253, PMID 2521621, PMID 2139796, PMID 2521622, PMID 2974033, PMID 9278503, PMID 16738553, PMID 21166461, PMID 2533240, PMID 2526281, PMID 8905232, PMID 1826089, PMID 3040679, PMID 2525505